SRR9220794.asm1 (Gibbons-Lab/2021_microbiome_course_data): Nucleotide Salvage Pathway
Organism: an organism or community that the file does not name
150 reactions and 117 genes.
The model file names no subsystems; reactions are grouped by the subsystem or pathway that their identifiers have in BiGG, VMH, KEGG or MetaCyc, so a group may be only a fragment of its pathway.

1. 2',3'-cyclic-nucleotide phosphodiesterase (UMP) (periplasm), EC 3.1.4.16
   2',3'-Cyclic UMP + H2O → 3 UMP + H+  (periplasm)
   Genes: k141_22_17
   Rhea 27878, 27879; KEGG R03538; MetaNetX MNXR94723

2. 3'-nucleotidase (UMP) (periplasm), EC 3.1.3.6
   3 UMP + H2O → Phosphate + Uridine  (periplasm)
   Genes: k141_22_17 or k141_257_35
   Rhea 27890, 27891; KEGG R01877; MetaNetX MNXR94932

3. 2',3'-cyclic-nucleotide phosphodiesterase (CMP) (periplasm), EC 3.1.4.16
   2',3'-Cyclic CMP + H2O → 3 CMP + H+  (periplasm)
   Genes: k141_22_17
   Rhea 27882, 27883; KEGG R03929; MetaNetX MNXR94724

4. 3'-nucleotidase (CMP) (periplasm), EC 3.1.3.6
   3 CMP + H2O → Cytidine + Phosphate  (periplasm)
   Genes: k141_22_17 or k141_257_35 or k141_58_90
   Rhea 27894, 27895; KEGG R02370; MetaNetX MNXR94934

5. 2',3'-cyclic-nucleotide phosphodiesterase (AMP) (periplasm), EC 3.1.4.16
   2',3'-Cyclic AMP + H2O → 3 AMP + H+  (periplasm)
   Genes: k141_22_17
   Rhea 27886, 27887; KEGG R03537; MetaNetX MNXR94722

6. 3'-nucleotidase (AMP) (periplasm), EC 3.1.3.6
   3 AMP + H2O → Adenosine + Phosphate  (periplasm)
   Genes: k141_22_17 or k141_257_35 or k141_58_90
   Rhea 27898, 27899; KEGG R01562; MetaNetX MNXR94935

7. 2',3'-cyclic-nucleotide phosphodiesterase (GMP) (periplasm), EC 3.1.4.16
   2',3'-Cyclic GMP + H2O → Guanosine 3 phosphate + H+  (periplasm)
   Genes: k141_22_17
   Rhea 27858, 27859; KEGG R05135; MetaNetX MNXR94725

8. 3'-nucleotidase (GMP) (periplasm), EC 3.1.3.6
   Guanosine 3 phosphate + H2O → Guanosine + Phosphate  (periplasm)
   Genes: k141_22_17 or k141_257_35
   Rhea 27862, 27863; KEGG R02148; MetaNetX MNXR94936

9. Adenylate kinase, EC 2.7.4.3
   AMP + ATP ⇌ 2 ADP  (cytosol)
   Genes: k141_262_6
   Rhea 12973, 12974; KEGG R00127; MetaNetX MNXR95450

10. Adentylate kinase (GTP), EC 2.7.4.10, 2.7.4.4
   AMP + GTP ⇌ ADP + GDP  (cytosol)
   Genes: k141_262_6
   Rhea 29863, 29864; MetaNetX MNXR95452

11. Adenylate cyclase, EC 4.6.1.1
   ATP → CAMP + Diphosphate  (cytosol)
   Genes: k141_163_24 or k141_77_39
   Rhea 15389, 15390; KEGG R00089; MetaNetX MNXR95444

12. 3',5'-cyclic-nucleotide phosphodiesterase, EC 3.1.4.17, 3.1.4.53
   CAMP + H2O → AMP + H+  (cytosol)
   Genes: k141_159_21 or k141_62_44
   Rhea 25277, 25278; KEGG R00191; MetaNetX MNXR95886

13. AMP nucleosidase, EC 3.2.2.4
   AMP + H2O → Adenine + Alpha-D-Ribose 5-phosphate  (cytosol)
   Genes: k141_18_10
   MetaNetX MNXR95827

14. Adenine deaminase, EC 3.5.4.2
   Adenine + H2O + H+ → Hypoxanthine + Ammonium  (cytosol)
   Genes: k141_163_20
   Rhea 23688, 23689; KEGG R01244; MetaNetX MNXR95443

15. Hypoxanthine dehydrogenase, EC 1.17.1.4
   H2O + Hypoxanthine + NAD+ → H+ + NADH + Xanthine  (cytosol)
   Genes: k141_261_5 or k141_261_6 or k141_261_7 or (k141_261_5 and k141_261_6) or (k141_261_5 and k141_261_7) or (k141_261_5 and k141_261_6 and k141_261_7)
   Rhea 24670, 24671; KEGG R01768; MetaNetX MNXR100747

16. Purine-nucleoside phosphorylase (Xanthosine), EC 2.4.2.-, 2.4.2.1
   Phosphate + Xanthosine ⇌ Alpha-D-Ribose 1-phosphate + Xanthine  (cytosol)
   Genes: k141_161_28 or k141_281_4
   Rhea 27638, 27639; KEGG R02297; MetaNetX MNXR103349

17. Purine-nucleoside phosphorylase (Adenosine), EC 2.4.2.1
   Adenosine + Phosphate ⇌ Adenine + Alpha-D-Ribose 1-phosphate  (cytosol)
   Genes: k141_161_28 or k141_281_4
   Rhea 27642, 27643; KEGG R01561; MetaNetX MNXR103343

18. Adenine phosphoribosyltransferase, EC 2.4.2.7, 2.4.2.8
   Adenine + 5-Phospho-alpha-D-ribose 1-diphosphate → AMP + Diphosphate  (cytosol)
   Genes: k141_262_11 or k141_268_12
   Rhea 16609, 16610; KEGG R00190; MetaNetX MNXR95482

19. Purine-nucleoside phosphorylase (Deoxyadenosine), EC 2.4.2.1
   Deoxyadenosine + Phosphate ⇌ 2-Deoxy-D-ribose 1-phosphate + Adenine  (cytosol)
   Genes: k141_161_28 or k141_281_4
   Rhea 27742, 27743; KEGG R02557; MetaNetX MNXR103344

20. Deoxyuridine phosphorylase, EC 2.4.2.1, 2.4.2.2, 2.4.2.3, 2.4.2.4
   Deoxyuridine + Phosphate ⇌ 2-Deoxy-D-ribose 1-phosphate + Uracil  (cytosol)
   Genes: k141_161_28 or k141_161_30 or k141_281_4 or k141_77_72
   Rhea 22824, 22825; KEGG R02484; MetaNetX MNXR97818

21. Purine-nucleoside phosphorylase (Deoxyguanosine), EC 2.4.2.1, 2.4.2.4
   Deoxyguanosine + Phosphate ⇌ 2-Deoxy-D-ribose 1-phosphate + Guanine  (cytosol)
   Genes: k141_161_28 or k141_281_4
   Rhea 27738, 27739; KEGG R01969; MetaNetX MNXR103346

22. Purine-nucleoside phosphorylase (Deoxyinosine), EC 2.4.2.1, 2.4.2.4
   Deoxyinosine + Phosphate ⇌ 2-Deoxy-D-ribose 1-phosphate + Hypoxanthine  (cytosol)
   Genes: k141_161_28 or k141_281_4
   Rhea 27750, 27751; KEGG R02748; MetaNetX MNXR103348

23. Thymidine phosphorylase, EC 2.4.2.2, 2.4.2.4
   Phosphate + Thymidine ⇌ 2-Deoxy-D-ribose 1-phosphate + Thymine  (cytosol)
   Genes: k141_161_30 or k141_281_4
   Rhea 16037, 16038; KEGG R01570; MetaNetX MNXR104887

24. Hypoxanthine phosphoribosyltransferase (Hypoxanthine), EC 2.4.2.8
   Hypoxanthine + 5-Phospho-alpha-D-ribose 1-diphosphate → IMP + Diphosphate  (cytosol)
   Genes: k141_250_23 or k141_268_12
   Rhea 17973, 17974; KEGG R01132; MetaNetX MNXR100752

25. 5'-nucleotidase (IMP), EC 3.1.3.5, 3.1.3.99
   H2O + IMP → Inosine + Phosphate  (cytosol)
   Genes: k141_196_56 or k141_236_3 or k141_4_46 or k141_58_90
   Rhea 27718, 27719; KEGG R01126; MetaNetX MNXR102030

26. Inosine hydrolase, EC 3.2.2.1, 3.2.2.2, 3.2.2.8
   H2O + Inosine → Hypoxanthine + D-Ribose  (cytosol)
   Genes: k141_221_30 or k141_274_15 or k141_311_81
   Rhea 16657, 16658; KEGG R01770; MetaNetX MNXR100844

27. Purine-nucleoside phosphorylase (Inosine), EC 2.4.2.1, 2.4.2.15
   Inosine + Phosphate ⇌ Hypoxanthine + Alpha-D-Ribose 1-phosphate  (cytosol)
   Genes: k141_161_28 or k141_281_4
   Rhea 27646, 27647; KEGG R01863; MetaNetX MNXR103347

28. Purine-nucleoside phosphorylase (Guanosine), EC 2.4.2.1, 2.4.2.15
   Guanosine + Phosphate ⇌ Guanine + Alpha-D-Ribose 1-phosphate  (cytosol)
   Genes: k141_161_28 or k141_281_4
   Rhea 13233, 13234; KEGG R02147; MetaNetX MNXR103345

29. Guanine deaminase, EC 3.5.4.3
   Guanine + H2O + H+ → Ammonium + Xanthine  (cytosol)
   Genes: k141_296_40
   Rhea 14665, 14666; KEGG R01676; MetaNetX MNXR100464

30. Xanthine dehydrogenase, EC 1.17.1.4
   H2O + NAD+ + Xanthine → H+ + NADH + Urate  (cytosol)
   Genes: k141_261_6 or k141_261_7 or (k141_261_5 and k141_261_6) or (k141_261_5 and k141_261_7) or (k141_261_5 and k141_261_6 and k141_261_7)
   Rhea 16669, 16670; KEGG R02103; MetaNetX MNXR105225

31. Xanthine phosphoribosyltransferase, EC 2.4.2.22, 2.4.2.8
   5-Phospho-alpha-D-ribose 1-diphosphate + Xanthine → Diphosphate + Xanthosine 5'-phosphate  (cytosol)
   Genes: k141_250_23 or k141_268_12
   Rhea 10800, 10801; KEGG R02142; MetaNetX MNXR105243

32. 5'-nucleotidase (XMP), EC 3.1.3.5
   H2O + Xanthosine 5'-phosphate → Phosphate + Xanthosine  (cytosol)
   Genes: k141_22_17 or k141_236_3 or k141_4_46 or k141_58_90
   Rhea 28530, 28531; KEGG R02719; MetaNetX MNXR102029

33. Xanthosine hydrolase, EC 3.2.2.1
   H2O + Xanthosine → D-Ribose + Xanthine  (cytosol)
   Genes: k141_274_15 or k141_311_81
   Rhea 27994, 27995; KEGG R02143; MetaNetX MNXR105245

34. Guanine phosphoribosyltransferase, EC 2.4.2.22, 2.4.2.7, 2.4.2.8
   Guanine + 5-Phospho-alpha-D-ribose 1-diphosphate → GMP + Diphosphate  (cytosol)
   Genes: k141_250_23 or k141_262_11 or k141_268_12
   Rhea 25424, 25425; KEGG R01229; MetaNetX MNXR100409

35. Guanylate kinase (GMP:ATP), EC 2.7.4.8
   ATP + GMP ⇌ ADP + GDP  (cytosol)
   Genes: k141_302_17
   Rhea 20780, 20781; KEGG R00332; MetaNetX MNXR100144

36. 5'-nucleotidase (GMP), EC 3.1.3.5
   GMP + H2O → Guanosine + Phosphate  (cytosol)
   Genes: k141_196_56 or k141_22_17 or k141_236_3 or k141_274_29 or k141_4_46 or k141_58_90 or k141_72_3
   Rhea 27714, 27715; KEGG R01227; MetaNetX MNXR100381

37. Guanosine kinase, EC 2.7.1.73
   ATP + Guanosine → ADP + GMP + H+  (cytosol)
   Genes: k141_262_3
   Rhea 27710, 27711; KEGG R01228; MetaNetX MNXR100432

38. Pyrimidine-nucleoside phosphorylase (uracil), EC 2.4.2.2, 2.4.2.3
   Phosphate + Uridine ⇌ Alpha-D-Ribose 1-phosphate + Uracil  (cytosol)
   Genes: k141_161_30 or k141_77_72
   Rhea 24388, 24389; KEGG R01876; MetaNetX MNXR103377

39. Dihydrouracil dehydrogenase (NAD), EC 1.3.1.1
   5,6-dihydrouracil + NAD+ ⇌ H+ + NADH + Uracil  (cytosol)
   Genes: k141_221_13 or k141_221_14 or (k141_221_13 and k141_221_14)
   Rhea 20189, 20190; KEGG R00977; MetaNetX MNXR97816

40. Pyrimidine oxygenase
   H+ + NADH + O2 + Uracil → NAD+ + Ureidoacrylate peracid  (cytosol)
   Genes: k141_245_128 or (k141_245_123 and k141_245_128)
   MetaNetX MNXR103383

41. Peroxyureidoacrylate hydrolase, EC 3.5.1.110
   H2O + Ureidoacrylate peracid → Carbamate + H+ + Peroxyaminoacrylate  (cytosol)
   Genes: k141_245_124
   Rhea 31591, 31592; KEGG R09947; MetaNetX MNXR105143

42. Carbamate deaminase, EC 3.5.1.110, 4.2.1.104
   Carbamate + 2 H+ → CO2 + Ammonium  (cytosol)
   Genes: none (spontaneous)
   Rhea 15649, 15650; KEGG R07316; MetaNetX MNXR96481

43. Peroxyaminoacrylate reductase
   NADH + Peroxyaminoacrylate → 3-Aminoacrylate + H2O + NAD+  (cytosol)
   Genes: k141_245_125
   MetaNetX MNXR103056

44. 3-aminoacrylate hydrolase, EC 3.5.1.-
   3-Aminoacrylate + H2O + H+ → Malonate semialdehyde + Ammonium  (cytosol)
   Genes: k141_245_126
   Rhea 34947, 34948; KEGG R09983; MetaNetX MNXR94854

45. Uracil phosphoribosyltransferase, EC 2.4.2.9
   5-Phospho-alpha-D-ribose 1-diphosphate + Uracil → Diphosphate + UMP  (cytosol)
   Genes: k141_145_41
   Rhea 13017, 13018; KEGG R00966; MetaNetX MNXR105142

46. 5'-nucleotidase (UMP), EC 3.1.3.5
   H2O + UMP → Phosphate + Uridine  (cytosol)
   Genes: k141_161_39 or k141_22_17 or k141_236_3 or k141_274_29 or k141_4_46 or k141_58_90
   Rhea 29359, 29360; KEGG R00963; MetaNetX MNXR102032

47. Uridine kinase  ATPUridine, EC 2.7.1.213, 2.7.1.48
   ATP + Uridine → ADP + H+ + UMP  (cytosol)
   Genes: k141_198_25
   Rhea 16825, 16826; KEGG R00964; MetaNetX MNXR105162

48. UMP kinase, EC 2.7.4.14, 2.7.4.22, 2.7.4.4
   ATP + UMP ⇌ ADP + UDP  (cytosol)
   Genes: k141_21_2 or k141_268_3 or k141_30_36 or (k141_21_2 and k141_30_36)
   Rhea 24400, 24401; KEGG R00158; MetaNetX MNXR105118

49. Uridine kinase (GTP:Uridine), EC 2.7.1.48
   GTP + Uridine → GDP + H+ + UMP  (cytosol)
   Genes: k141_198_25
   Rhea 27650, 27651; KEGG R00968; MetaNetX MNXR105163

50. Insosine kinase, EC 2.7.1.73
   ATP + Inosine → ADP + H+ + IMP  (cytosol)
   Genes: k141_262_3
   Rhea 21140, 21141; KEGG R01131; MetaNetX MNXR100845

51. Ap4A synthetase, EC 2.7.7
   2 ATP + H+ → P1,P4-Bis(5'-adenosyl) tetraphosphate + Diphosphate  (cytosol)
   Genes: k141_41_71 or k141_84_35
   Rhea 34935, 34936; MetaNetX MNXR95858

52. Ap4A hydrolase, EC 3.6.1.41
   P1,P4-Bis(5'-adenosyl) tetraphosphate + H2O → 2 ADP + 2 H+  (cytosol)
   Genes: k141_311_60
   Rhea 24252, 24253; KEGG R00125; MetaNetX MNXR95856

53. ATP amine hydrolysis (spontaneous), EC 3.5.4.17, 3.5.4.18
   ATP + H2O + H+ → ITP + Ammonium  (cytosol)
   Genes: none (spontaneous)
   Rhea 13037, 13038; KEGG R00088; MetaNetX MNXR96130

54. Adentylate kinase (ITP)
   AMP + ITP ⇌ ADP + IDP  (cytosol)
   Genes: k141_262_6
   Rhea 29867, 29868; MetaNetX MNXR95453

55. Nucleoside-triphosphatase (ITP), EC 3.6.1.5
   H2O + ITP → H+ + IDP + Phosphate  (cytosol)
   Genes: k141_161_17 or k141_41_40
   Rhea 28330, 28331; KEGG R00719; MetaNetX MNXR100892

56. Nucleoside triphosphate pyrophosphorylase (itp), EC 3.6.1.-, 3.6.1.8, 3.6.1.9
   H2O + ITP → H+ + IMP + Diphosphate  (cytosol)
   Genes: k141_24_19 or k141_287_95
   Rhea 29399, 29400; KEGG R00720; MetaNetX MNXR102056

57. Cytosine deaminase, EC 3.5.4.1
   Cytosine + H2O + H+ → Ammonium + Uracil  (cytosol)
   Genes: k141_296_40
   Rhea 20605, 20606; KEGG R00974; MetaNetX MNXR96927

58. Cytidylate kinase (CMP), EC 2.7.4.14, 2.7.4.25
   ATP + CMP ⇌ ADP + CDP  (cytosol)
   Genes: k141_21_2 or k141_268_3
   Rhea 11600, 11601; KEGG R00512; MetaNetX MNXR97047

59. CDP phosphohydrolase, EC 3.6.1.5, 3.6.1.6
   CDP + H2O → CMP + H+ + Phosphate  (cytosol)
   Genes: k141_302_49
   KEGG R00514; MetaNetX MNXR96559

60. Nucleoside-diphosphate kinase (ATP:CDP), EC 2.7.4.6
   ATP + CDP ⇌ ADP + CTP  (cytosol)
   Genes: k141_145_65 or k141_253_20 or k141_262_6
   Rhea 25237, 25238; KEGG R00570; MetaNetX MNXR101936

61. Nucleoside-triphosphatase (CTP), EC 3.6.1.15, 3.6.1.5
   CTP + H2O → CDP + H+ + Phosphate  (cytosol)
   Genes: k141_302_23 or k141_41_40
   Rhea 29387, 29388; KEGG R00569; MetaNetX MNXR102045

62. Pyruvate kinase(4), EC 2.7.1.40
   CDP + H+ + Phosphoenolpyruvate → CTP + Pyruvate  (cytosol)
   Genes: k141_133_23 or k141_253_20
   KEGG R00572; MetaNetX MNXR103373

63. Nucleoside triphosphate pyrophosphorylase (ctp), EC 3.6.1.65, 3.6.1.8, 3.6.1.9
   CTP + H2O → CMP + H+ + Diphosphate  (cytosol)
   Genes: k141_287_95 or k141_61_68
   Rhea 27762, 27763; KEGG R00515; MetaNetX MNXR102053

64. Ribonucleoside triphosphate reductase  CTP, EC 1.17.4.2
   CTP + Reduced thioredoxin → DCTP + H2O + Oxidized thioredoxin  (cytosol)
   Genes: k141_242_13 or k141_77_16
   KEGG R02022; MetaNetX MNXR104076

65. DCTP deaminase, EC 3.5.4.13
   DCTP + H2O + H+ → DUTP + Ammonium  (cytosol)
   Genes: k141_198_26
   Rhea 22680, 22681; KEGG R02325; MetaNetX MNXR97201

66. DUTP diphosphatase, EC 3.6.1.-, 3.6.1.23, 3.6.1.9
   DUTP + H2O → DUMP + H+ + Diphosphate  (cytosol)
   Genes: k141_132_66 or k141_287_95 or k141_302_26
   Rhea 10248, 10249; KEGG R02100; MetaNetX MNXR97822

67. 5'-nucleotidase (dUMP), EC 3.1.3.5, 3.1.3.89
   DUMP + H2O → Deoxyuridine + Phosphate  (cytosol)
   Genes: k141_132_104 or k141_161_39 or k141_22_17 or k141_58_90 or k141_72_3
   Rhea 29355, 29356; KEGG R02102; MetaNetX MNXR102028

68. Deoxyuridine kinase (ATP:Deoxyuridine), EC 2.7.1.145, 2.7.1.21
   ATP + Deoxyuridine → ADP + DUMP + H+  (cytosol)
   Genes: k141_79_1
   Rhea 28206, 28207; KEGG R02099; MetaNetX MNXR97817

69. Thymidylate synthase, EC 2.1.1.45
   DUMP + 5,10-Methylenetetrahydrofolate → 7,8-Dihydrofolate + DTMP  (cytosol)
   Genes: k141_287_47
   Rhea 12104, 12105; KEGG R02101; MetaNetX MNXR104889

70. DTMP kinase, EC 2.7.4.12, 2.7.4.13, 2.7.4.9
   ATP + DTMP ⇌ ADP + DTDP  (cytosol)
   Genes: k141_245_47
   Rhea 13517, 13518; KEGG R02094; MetaNetX MNXR97804

71. Nucleoside-diphosphate kinase (ATP:dTDP), EC 2.7.4.6
   ATP + DTDP ⇌ ADP + DTTP  (cytosol)
   Genes: k141_145_65 or k141_262_6
   Rhea 27682, 27683; KEGG R02093; MetaNetX MNXR101937

72. Nucleoside triphosphate pyrophosphorylase (dttp), EC 3.6.1.19, 3.6.1.9
   DTTP + H2O → DTMP + H+ + Diphosphate  (cytosol)
   Genes: k141_132_66 or k141_157_27 or k141_287_95
   Rhea 28534, 28535; KEGG R11323; MetaNetX MNXR97809

73. 5'-nucleotidase (dTMP), EC 3.1.3.35, 3.1.3.5, 3.1.3.89
   DTMP + H2O → Phosphate + Thymidine  (cytosol)
   Genes: k141_132_104 or k141_161_39 or k141_22_17 or k141_4_46 or k141_58_90 or k141_72_3
   Rhea 11080, 11081; KEGG R01569; MetaNetX MNXR102035

74. Thymidine kinase (ATP:thymidine), EC 2.7.1.145, 2.7.1.21
   ATP + Thymidine → ADP + DTMP + H+  (cytosol)
   Genes: k141_79_1
   Rhea 19129, 19130; KEGG R01567; MetaNetX MNXR104885

75. RE2954
   DTDP + H+ + Phosphoenolpyruvate → DTTP + Pyruvate  (cytosol)
   Genes: k141_133_23

76. Uridylate kinase (dUMP), EC 2.7.4.13, 2.7.4.4, 2.7.4.9
   ATP + DUMP ⇌ ADP + DUDP  (cytosol)
   Genes: k141_21_2 or k141_245_47 or k141_30_36
   Rhea 30655, 30656; KEGG R02098; MetaNetX MNXR105160

77. Nucleoside-diphosphate kinase (ATP:dUDP), EC 2.7.4.6
   ATP + DUDP ⇌ ADP + DUTP  (cytosol)
   Genes: k141_145_65 or k141_262_6
   Rhea 28582, 28583; KEGG R02331; MetaNetX MNXR101938

78. Nucleoside-diphosphate kinase (ATP:dCDP), EC 2.7.4.6
   ATP + DCDP ⇌ ADP + DCTP  (cytosol)
   Genes: k141_145_65 or k141_262_6
   Rhea 27678, 27679; KEGG R02326; MetaNetX MNXR101939

79. Nucleoside triphosphate pyrophosphorylase (dctp), EC 3.6.1.12, 3.6.1.65, 3.6.1.9
   DCTP + H2O → DCMP + H+ + Diphosphate  (cytosol)
   Genes: k141_132_66 or k141_287_95 or k141_61_68
   Rhea 22636, 22637; KEGG R01668; MetaNetX MNXR97203

80. Cytidylate kinase (dCMP), EC 2.7.4.13, 2.7.4.14, 2.7.4.25
   ATP + DCMP ⇌ ADP + DCDP  (cytosol)
   Genes: k141_21_2
   Rhea 25094, 25095; KEGG R01665; MetaNetX MNXR97053

81. 5'-nucleotidase (dCMP), EC 3.1.3.5, 3.1.3.89
   DCMP + H2O → Deoxycytidine + Phosphate  (cytosol)
   Genes: k141_132_104 or k141_22_17 or k141_4_46 or k141_58_90 or k141_72_3
   Rhea 29363, 29364; KEGG R01664; MetaNetX MNXR102033

82. Deoxycytidine deaminase, EC 3.5.4.5
   Deoxycytidine + H2O + H+ → Deoxyuridine + Ammonium  (cytosol)
   Genes: k141_221_10
   Rhea 13433, 13434; KEGG R02485; MetaNetX MNXR97207

83. Ribonucleoside-triphosphate reductase (CTP) (flavodoxin)
   CTP + Flavodoxin (reduced) - obsolete → DCTP + Flavodoxin (oxidized) - obsolete + H2O  (cytosol)
   Genes: (k141_242_13 and k141_274_38) or (k141_242_13 and k141_84_30) or (k141_242_13 and k141_242_14 and k141_274_38 and k141_4_26) or (k141_242_13 and k141_242_14 and k141_4_26 and k141_84_30)
   MetaNetX MNXR104077

84. Ribonucleoside-diphosphate reductase (CDP), EC 1.17.4.1
   CDP + Reduced thioredoxin → DCDP + H2O + Oxidized thioredoxin  (cytosol)
   Genes: k141_296_63 or k141_77_16 or (k141_100_16 and k141_132_47) or (k141_132_47 and k141_132_48) or (k141_132_47 and k141_296_63) or (k141_132_47 and k141_77_16) or (k141_58_20 and k141_58_21) or (k141_132_47 and k141_132_48 and k141_296_63) or (k141_132_47 and k141_132_48 and k141_77_16) or (k141_58_19 and k141_58_20 and k141_58_21)
   KEGG R02024; MetaNetX MNXR104064

85. Ribonucleoside-diphosphate reductase (CDP) (glutaredoxin)
   CDP + Glutaredoxin (reduced) → DCDP + Glutaredoxin (oxidized) + H2O  (cytosol)
   Genes: k141_253_41 or (k141_245_82 and k141_58_20 and k141_58_21) or (k141_253_41 and k141_58_20 and k141_58_21) or (k141_302_53 and k141_58_20 and k141_58_21) or (k141_305_105 and k141_58_20 and k141_58_21)
   MetaNetX MNXR104065

86. Diguanylate cyclase
   2 GTP → Cyclic diguanosine monophosphate + 2 Diphosphate  (cytosol)
   Genes: k141_198_23 or k141_217_13 or k141_217_33 or k141_217_5 or k141_217_6 or k141_252_2 or k141_257_37 or k141_280_32 or k141_280_84 or k141_61_101 or k141_61_93 or k141_61_94 or k141_66_5
   MetaNetX MNXR97353

87. GTP diphosphohydrolase, EC 3.6.1.5
   GTP + 2 H2O → GMP + 2 H+ + 2 Phosphate  (cytosol)
   Genes: k141_302_15
   MetaNetX MNXR100458

88. GTP amine hydrolysis (spontaneous)
   GTP + H2O + H+ → Ammonium + XTP  (cytosol)
   Genes: none (spontaneous)
   MetaNetX MNXR100459

89. Nucleoside triphosphate pyrophosphorylase (xtp), EC 3.6.1.-, 3.6.1.66
   H2O + XTP → H+ + Diphosphate + Xanthosine 5'-phosphate  (cytosol)
   Genes: k141_24_19 or k141_287_95
   Rhea 28610, 28611; KEGG R02720; MetaNetX MNXR102051

90. Guanylate cyclase, EC 4.6.1.1, 4.6.1.2
   GTP → 3',5'-Cyclic GMP + Diphosphate  (cytosol)
   Genes: k141_252_2 or k141_280_32 or k141_280_84 or k141_65_67
   Rhea 13665, 13666; KEGG R00434; MetaNetX MNXR100463

91. 3',5'-cyclic-nucleotide phosphodiesterase, EC 3.1.4.17, 3.1.4.35
   3',5'-Cyclic GMP + H2O → GMP + H+  (cytosol)
   Genes: k141_159_21 or k141_198_23 or k141_201_1 or k141_280_32
   Rhea 16957, 16958; KEGG R01234; MetaNetX MNXR100078

92. Linear diguanylate phosphodiesterase
   5-Phosphoguanylyl(3->5)guanosine + H2O → 2 GMP + H+  (cytosol)
   Genes: k141_280_32
   MetaNetX MNXR101036

93. Nucleoside diphosphatase  GDP, EC 3.6.1.42, 3.6.1.5, 3.6.1.6
   GDP + H2O → GMP + H+ + Phosphate  (cytosol)
   Genes: k141_245_10 or k141_302_49
   Rhea 22156, 22157; KEGG R00328; MetaNetX MNXR101928

94. Nucleoside diphosphatase  UDP, EC 3.1.3.2, 3.6.1.5, 3.6.1.6, 3.6.1.9
   H2O + UDP → H+ + Phosphate + UMP  (cytosol)
   Genes: k141_302_49
   KEGG R00155; MetaNetX MNXR101931

95. Nucleoside-diphosphate kinase (ATP:GDP), EC 2.7.4.6
   ATP + GDP ⇌ ADP + GTP  (cytosol)
   Genes: k141_145_65 or k141_253_20 or k141_262_6
   Rhea 27686, 27687; KEGG R00330; MetaNetX MNXR96119

96. Nucleoside-diphosphate kinase (ATP:UDP), EC 2.7.4.6
   ATP + UDP ⇌ ADP + UTP  (cytosol)
   Genes: k141_145_65 or k141_262_6
   Rhea 25098, 25099; KEGG R00156; MetaNetX MNXR101935

97. Nucleoside triphosphate pyrophosphorylase (utp), EC 3.6.1.8, 3.6.1.9
   H2O + UTP → H+ + Diphosphate + UMP  (cytosol)
   Genes: k141_157_27 or k141_287_95
   Rhea 29395, 29396; KEGG R00662; MetaNetX MNXR102055

98. Ribonucleoside triphosphate reductase  UTP, EC 1.17.4.2
   Reduced thioredoxin + UTP → DUTP + H2O + Oxidized thioredoxin  (cytosol)
   Genes: k141_242_13 or k141_77_16
   KEGG R02023; MetaNetX MNXR104079

99. Ribonucleoside-triphosphate reductase (UTP) (flavodoxin)
   Flavodoxin (reduced) - obsolete + UTP → DUTP + Flavodoxin (oxidized) - obsolete + H2O  (cytosol)
   Genes: (k141_242_13 and k141_274_38) or (k141_242_13 and k141_84_30) or (k141_242_13 and k141_242_14 and k141_274_38 and k141_4_26) or (k141_242_13 and k141_242_14 and k141_4_26 and k141_84_30)
   MetaNetX MNXR104080

100. Nicotinate-nucleotide adenylyltransferase, EC 2.7.7.1, 2.7.7.18
   ATP + H+ + Nicotinate D-ribonucleotide ⇌ Deamino-NAD+ + Diphosphate  (cytosol)
   Genes: k141_274_10
   Rhea 22860, 22861; KEGG R03005; MetaNetX MNXR101978

101. 5'-nucleotidase (XMP), EC 3.1.3.5
   H2O + Xanthosine 5'-phosphate → Phosphate + Xanthosine  (periplasm)
   Genes: k141_236_3 or k141_67_17
   Rhea 28530, 28531; KEGG R02719; MetaNetX MNXR102029

102. 5'-nucleotidase (IMP), EC 3.1.3.5, 3.1.3.99
   H2O + IMP → Inosine + Phosphate  (periplasm)
   Genes: k141_236_3 or k141_67_17
   Rhea 27718, 27719; KEGG R01126; MetaNetX MNXR102030

103. 5'-nucleotidase (dIMP) (periplasm)
   DIMP C10H12N4O7P + H2O → Deoxyinosine + Phosphate  (periplasm)
   Genes: k141_236_3 or k141_67_17
   Rhea 29383, 29384; MetaNetX MNXR102031

104. 5'-nucleotidase (dUMP), EC 3.1.3.5, 3.1.3.89
   DUMP + H2O → Deoxyuridine + Phosphate  (periplasm)
   Genes: k141_236_3 or k141_67_17
   Rhea 29355, 29356; KEGG R02102; MetaNetX MNXR102028

105. 5'-nucleotidase (UMP), EC 3.1.3.5
   H2O + UMP → Phosphate + Uridine  (periplasm)
   Genes: k141_236_3 or k141_257_35 or k141_67_17
   Rhea 29359, 29360; KEGG R00963; MetaNetX MNXR102032

106. 5'-nucleotidase (dCMP), EC 3.1.3.5, 3.1.3.89
   DCMP + H2O → Deoxycytidine + Phosphate  (periplasm)
   Genes: k141_236_3 or k141_67_17
   Rhea 29363, 29364; KEGG R01664; MetaNetX MNXR102033

107. 5'-nucleotidase (CMP), EC 3.1.3.5, 3.1.3.91
   CMP + H2O → Cytidine + Phosphate  (cytosol)
   Genes: k141_22_17 or k141_236_3 or k141_274_29 or k141_4_46 or k141_58_90
   Rhea 29367, 29368; KEGG R00511; MetaNetX MNXR102034

108. Cytidine deaminase, EC 3.5.4.5
   Cytidine + H2O + H+ → Ammonium + Uridine  (cytosol)
   Genes: k141_221_10
   Rhea 16069, 16070; KEGG R01878; MetaNetX MNXR97039

109. ATP:cytidine 5'-phosphotransferase, EC 2.7.1.213, 2.7.1.48
   ATP + Cytidine → ADP + CMP + H+  (cytosol)
   Genes: k141_198_25
   Rhea 24674, 24675; KEGG R00513; MetaNetX MNXR97041

110. Cytidine kinase (GTP), EC 2.7.1.213, 2.7.1.48
   Cytidine + GTP → CMP + GDP + H+  (cytosol)
   Genes: k141_198_25
   Rhea 28162, 28163; KEGG R00517; MetaNetX MNXR97042

111. 5'-nucleotidase (CMP), EC 3.1.3.5, 3.1.3.91
   CMP + H2O → Cytidine + Phosphate  (periplasm)
   Genes: k141_236_3 or k141_257_35 or k141_67_17
   Rhea 29367, 29368; KEGG R00511; MetaNetX MNXR102034

112. 5'-nucleotidase (dTMP), EC 3.1.3.35, 3.1.3.5, 3.1.3.89
   DTMP + H2O → Phosphate + Thymidine  (periplasm)
   Genes: k141_236_3 or k141_67_17
   Rhea 11080, 11081; KEGG R01569; MetaNetX MNXR102035

113. 5'-nucleotidase (dAMP), EC 3.1.3.5, 3.1.3.89
   DAMP + H2O → Deoxyadenosine + Phosphate  (periplasm)
   Genes: k141_236_3 or k141_67_17
   Rhea 29371, 29372; KEGG R02088; MetaNetX MNXR102036

114. 5'-nucleotidase (AMP), EC 3.1.3.5
   AMP + H2O → Adenosine + Phosphate  (cytosol)
   Genes: k141_196_56 or k141_22_17 or k141_236_3 or k141_274_29 or k141_4_46 or k141_58_90 or k141_72_3
   Rhea 29375, 29376; KEGG R00183; MetaNetX MNXR102037

115. Adenosine deaminase, EC 3.5.4.4
   Adenosine + H2O + H+ → Inosine + Ammonium  (cytosol)
   Genes: k141_253_74 or k141_296_40
   Rhea 24408, 24409; KEGG R01560; MetaNetX MNXR95432

116. Adenosine kinase, EC 2.7.1.20, 2.7.1.74
   Adenosine + ATP → ADP + AMP + H+  (cytosol)
   Genes: k141_262_6 or k141_61_80
   Rhea 20824, 20825; KEGG R00185; MetaNetX MNXR95456

117. 5'-nucleotidase (AMP), EC 3.1.3.5
   AMP + H2O → Adenosine + Phosphate  (periplasm)
   Genes: k141_236_3 or k141_257_35 or k141_67_17
   Rhea 29375, 29376; KEGG R00183; MetaNetX MNXR102037

118. 5'-nucleotidase (dGMP), EC 3.1.3.5, 3.1.3.89
   DGMP + H2O → Deoxyguanosine + Phosphate  (periplasm)
   Genes: k141_236_3 or k141_67_17
   Rhea 29379, 29380; KEGG R01968; MetaNetX MNXR102038

119. 5'-nucleotidase (GMP), EC 3.1.3.5
   GMP + H2O → Guanosine + Phosphate  (periplasm)
   Genes: k141_236_3 or k141_257_35 or k141_67_17
   Rhea 27714, 27715; KEGG R01227; MetaNetX MNXR100381

120. Nucleoside-triphosphatase (GTP), EC 3.6.1.15, 3.6.1.5, 3.6.5.1, 3.6.5.2, 3.6.5.3, 3.6.5.4, 3.6.5.5, 3.6.5.6
   GTP + H2O → GDP + H+ + Phosphate  (cytosol)
   Genes: k141_156_16 or k141_196_2 or k141_255_10 or k141_289_6 or k141_41_31 or k141_41_40 or k141_58_67 or k141_84_6 or (k141_196_1 and k141_196_2 and k141_24_19)
   Rhea 19669, 19670; KEGG R00335; MetaNetX MNXR102043

121. Nucleoside-triphosphatase (GTP) (periplasm), EC 3.6.1.15, 3.6.1.5, 3.6.5.1, 3.6.5.2, 3.6.5.3, 3.6.5.4, 3.6.5.5, 3.6.5.6
   GTP + H2O → GDP + H+ + Phosphate  (periplasm)
   Genes: k141_245_146
   Rhea 19669, 19670; KEGG R00335; MetaNetX MNXR102043

122. Nucleoside triphosphate pyrophosphorylase (gtp), EC 3.6.1.-, 3.6.1.8, 3.6.1.9
   GTP + H2O → GMP + H+ + Diphosphate  (cytosol)
   Genes: k141_287_95 or k141_311_13 or (k141_58_20 and k141_58_21)
   Rhea 29391, 29392; KEGG R00426; MetaNetX MNXR102052

123. Nucleoside triphosphate pyrophosphorylase (atp), EC 3.6.1.8, 3.6.1.9
   ATP + H2O → AMP + H+ + Diphosphate  (cytosol)
   Genes: k141_287_95 or k141_42_4
   Rhea 14245, 14246; KEGG R00087; MetaNetX MNXR102054

124. Nucleoside triphosphate tripolyhydrolase
   GTP + H2O → Guanosine + Inorganic triphosphate  (cytosol)
   Genes: k141_30_27
   Rhea 30559, 30560; MetaNetX MNXR102058

125. Pyruvate kinase(2), EC 2.7.1.40
   H+ + Phosphoenolpyruvate + UDP → Pyruvate + UTP  (cytosol)
   Genes: k141_133_23 or k141_253_20
   KEGG R00659; MetaNetX MNXR103372

126. Pyruvate kinase(3), EC 2.7.1.40
   GDP + H+ + Phosphoenolpyruvate → GTP + Pyruvate  (cytosol)
   Genes: k141_133_23 or k141_253_20
   Rhea 30295, 30296; KEGG R00430; MetaNetX MNXR100460

127. Ribonucleoside-diphosphate reductase (ADP), EC 1.17.4.1
   ADP + Reduced thioredoxin → DADP + H2O + Oxidized thioredoxin  (cytosol)
   Genes: k141_296_63 or k141_77_16 or (k141_100_16 and k141_132_47) or (k141_132_47 and k141_132_48) or (k141_132_47 and k141_296_63) or (k141_132_47 and k141_77_16) or (k141_58_20 and k141_58_21) or (k141_132_47 and k141_132_48 and k141_296_63) or (k141_132_47 and k141_132_48 and k141_77_16) or (k141_58_19 and k141_58_20 and k141_58_21)
   KEGG R02017; MetaNetX MNXR104060

128. Deoxyadenylate kinase, EC 2.7.4.11, 2.7.4.13, 2.7.4.3
   ATP + DAMP ⇌ ADP + DADP  (cytosol)
   Genes: k141_262_6
   Rhea 23100, 23101; KEGG R01547; MetaNetX MNXR96117

129. Nucleoside-diphosphate kinase (ATP:dADP), EC 2.7.4.6
   ATP + DADP ⇌ ADP + DATP  (cytosol)
   Genes: k141_145_65 or k141_262_6
   Rhea 27674, 27675; KEGG R01137; MetaNetX MNXR101940

130. DATP amine hydrolysis (spontaneous)
   DATP + H2O + H+ → DITP(4-) + Ammonium  (cytosol)
   Genes: none (spontaneous)
   MetaNetX MNXR97174

131. Nucleoside-triphosphatase (dITP)
   DITP(4-) + H2O → DIDP; 2'-deoxyinosine-5'-diphosphate(3-) + H+ + Phosphate  (cytosol)
   Genes: k141_161_17 or k141_24_19
   Rhea 30859, 30860; MetaNetX MNXR102040

132. Nucleoside triphosphate pyrophosphorylase (ditp), EC 3.6.1.-, 3.6.1.66
   DITP(4-) + H2O → DIMP C10H12N4O7P + H+ + Diphosphate  (cytosol)
   Genes: k141_24_19 or k141_287_95
   Rhea 28342, 28343; KEGG R03531; MetaNetX MNXR102050

133. 5'-nucleotidase (dIMP)
   DIMP C10H12N4O7P + H2O → Deoxyinosine + Phosphate  (cytosol)
   Genes: k141_132_104 or k141_196_56 or k141_58_90 or k141_72_3
   Rhea 29383, 29384; MetaNetX MNXR102031

134. Nucleoside triphosphate pyrophosphorylase (datp), EC 3.6.1.19, 3.6.1.9
   DATP + H2O → DAMP + H+ + Diphosphate  (cytosol)
   Genes: k141_133_34 or k141_287_95
   Rhea 28334, 28335; MetaNetX MNXR97173

135. 5'-nucleotidase (dAMP), EC 3.1.3.5, 3.1.3.89
   DAMP + H2O → Deoxyadenosine + Phosphate  (cytosol)
   Genes: k141_132_104 or k141_22_17 or k141_4_46 or k141_58_90 or k141_72_3
   Rhea 29371, 29372; KEGG R02088; MetaNetX MNXR102036

136. Deoxyadenosine deaminase, EC 3.5.4.4
   Deoxyadenosine + H2O + H+ → Deoxyinosine + Ammonium  (cytosol)
   Genes: k141_253_74 or k141_296_40
   Rhea 28190, 28191; KEGG R02556; MetaNetX MNXR97076

137. Ribonucleoside-diphosphate reductase (ADP) (glutaredoxin)
   ADP + Glutaredoxin (reduced) → DADP + Glutaredoxin (oxidized) + H2O  (cytosol)
   Genes: k141_253_41 or (k141_245_82 and k141_58_20 and k141_58_21) or (k141_253_41 and k141_58_20 and k141_58_21) or (k141_302_53 and k141_58_20 and k141_58_21) or (k141_305_105 and k141_58_20 and k141_58_21)
   MetaNetX MNXR104061

138. Ribonucleoside-diphosphate reductase (GDP), EC 1.17.4.1
   GDP + Reduced thioredoxin → DGDP + H2O + Oxidized thioredoxin  (cytosol)
   Genes: k141_296_63 or k141_77_16 or (k141_100_16 and k141_132_47) or (k141_132_47 and k141_132_48) or (k141_132_47 and k141_296_63) or (k141_132_47 and k141_77_16) or (k141_58_20 and k141_58_21) or (k141_132_47 and k141_132_48 and k141_296_63) or (k141_132_47 and k141_132_48 and k141_77_16) or (k141_58_19 and k141_58_20 and k141_58_21)
   KEGG R02019; MetaNetX MNXR104062

139. Deoxyguanylate kinase (dGMP:ATP), EC 2.7.4.12, 2.7.4.13, 2.7.4.8
   ATP + DGMP ⇌ ADP + DGDP  (cytosol)
   Genes: k141_302_17
   Rhea 12697, 12698; KEGG R02090; MetaNetX MNXR97320

140. Nucleoside-diphosphate kinase (ATP:dGDP), EC 2.7.4.6
   ATP + DGDP ⇌ ADP + DGTP  (cytosol)
   Genes: k141_145_65 or k141_262_6
   Rhea 27690, 27691; KEGG R01857; MetaNetX MNXR96118

141. Nucleoside triphosphate pyrophosphorylase (dgtp), EC 3.6.1.-, 3.6.1.19, 3.6.1.9
   DGTP + H2O → DGMP + H+ + Diphosphate  (cytosol)
   Genes: k141_287_95 or k141_311_13
   Rhea 28362, 28363; KEGG R01855; MetaNetX MNXR102049

142. 5'-nucleotidase (dGMP), EC 3.1.3.5, 3.1.3.89
   DGMP + H2O → Deoxyguanosine + Phosphate  (cytosol)
   Genes: k141_132_104 or k141_196_56 or k141_22_17 or k141_4_46 or k141_58_90 or k141_72_3
   Rhea 29379, 29380; KEGG R01968; MetaNetX MNXR102038

143. Nucleoside triphosphate tripolyhydrolase, EC 3.1.5.1
   DGTP + H2O → Deoxyguanosine + Inorganic triphosphate  (cytosol)
   Genes: k141_30_27
   Rhea 15193, 15194; KEGG R01856; MetaNetX MNXR102057

144. Ribonucleoside-diphosphate reductase (GDP) (glutaredoxin)
   GDP + Glutaredoxin (reduced) → DGDP + Glutaredoxin (oxidized) + H2O  (cytosol)
   Genes: k141_253_41 or (k141_245_82 and k141_58_20 and k141_58_21) or (k141_253_41 and k141_58_20 and k141_58_21) or (k141_302_53 and k141_58_20 and k141_58_21) or (k141_305_105 and k141_58_20 and k141_58_21)
   MetaNetX MNXR104063

145. Ribonucleoside-diphosphate reductase (UDP), EC 1.17.4.1
   Reduced thioredoxin + UDP → DUDP + H2O + Oxidized thioredoxin  (cytosol)
   Genes: k141_287_95 or k141_296_63 or k141_77_16 or (k141_100_16 and k141_132_47) or (k141_132_47 and k141_132_48) or (k141_132_47 and k141_296_63) or (k141_132_47 and k141_77_16) or (k141_58_20 and k141_58_21) or (k141_132_47 and k141_132_48 and k141_296_63) or (k141_132_47 and k141_132_48 and k141_77_16) or (k141_58_19 and k141_58_20 and k141_58_21)
   KEGG R02018; MetaNetX MNXR104066

146. Ribonucleoside-diphosphate reductase (UDP) (glutaredoxin)
   Glutaredoxin (reduced) + UDP → DUDP + Glutaredoxin (oxidized) + H2O  (cytosol)
   Genes: k141_253_41 or (k141_245_82 and k141_58_20 and k141_58_21) or (k141_253_41 and k141_58_20 and k141_58_21) or (k141_302_53 and k141_58_20 and k141_58_21) or (k141_305_105 and k141_58_20 and k141_58_21)
   MetaNetX MNXR104067

147. Ribonucleoside triphosphate reductase  ATP, EC 1.17.4.2
   ATP + Reduced thioredoxin → DATP + H2O + Oxidized thioredoxin  (cytosol)
   Genes: k141_242_13 or k141_77_16
   KEGG R02014; MetaNetX MNXR104070

148. Ribonucleoside-triphosphate reductase (ATP) (flavodoxin)
   ATP + Flavodoxin (reduced) - obsolete → DATP + Flavodoxin (oxidized) - obsolete + H2O  (cytosol)
   Genes: (k141_242_13 and k141_274_38) or (k141_242_13 and k141_84_30) or (k141_242_13 and k141_242_14 and k141_274_38 and k141_4_26) or (k141_242_13 and k141_242_14 and k141_4_26 and k141_84_30)
   MetaNetX MNXR104071

149. Ribonucleoside triphosphate reductase  GTP, EC 1.17.4.2
   GTP + Reduced thioredoxin → DGTP + H2O + Oxidized thioredoxin  (cytosol)
   Genes: k141_242_13 or k141_77_16
   KEGG R02020; MetaNetX MNXR104073

150. Ribonucleoside-triphosphate reductase (GTP) (flavodoxin)
   Flavodoxin (reduced) - obsolete + GTP → DGTP + Flavodoxin (oxidized) - obsolete + H2O  (cytosol)
   Genes: (k141_242_13 and k141_274_38) or (k141_242_13 and k141_84_30) or (k141_242_13 and k141_242_14 and k141_274_38 and k141_4_26) or (k141_242_13 and k141_242_14 and k141_4_26 and k141_84_30)
   MetaNetX MNXR104074

Genes: k141_22_17, k141_245_126, k141_257_35, k141_58_90, k141_253_74, k141_296_40, k141_163_20, k141_262_6, k141_163_24, k141_77_39, k141_61_80, k141_262_11, k141_268_12, k141_18_10, k141_311_60, k141_41_71, k141_84_35, k141_302_49, k141_221_10, k141_198_25, k141_21_2, k141_268_3, k141_198_26, k141_302_17, k141_198_23, k141_217_13, k141_217_33, k141_217_5, k141_217_6, k141_252_2, k141_257_37, k141_280_32, k141_280_84, k141_61_101, k141_61_93, k141_61_94, k141_66_5, k141_245_47, k141_221_13, k141_221_14, k141_79_1, k141_161_28, k141_161_30, k141_281_4, k141_77_72, k141_132_66, k141_287_95, k141_302_26, k141_262_3, k141_302_15, k141_65_67, k141_250_23, k141_261_5, k141_261_6, k141_261_7, k141_221_30, k141_274_15, k141_311_81, k141_245_10, k141_145_65, k141_253_20, k141_274_10, k141_132_104, k141_161_39, k141_72_3, k141_236_3, k141_4_46, k141_67_17, k141_196_56, k141_274_29, k141_161_17, k141_41_40, k141_24_19, k141_156_16, k141_196_2, k141_255_10, k141_289_6, k141_41_31, k141_58_67, k141_84_6, k141_196_1, k141_245_146, k141_302_23, k141_311_13, k141_58_20, k141_58_21, k141_61_68, k141_133_34, k141_42_4, k141_157_27, k141_30_27, k141_159_21, k141_62_44, k141_201_1, k141_245_125, k141_133_23, k141_245_128, k141_245_123, k141_296_63, k141_77_16, k141_100_16, k141_132_47, k141_132_48, k141_58_19, k141_253_41, k141_245_82, k141_302_53, k141_305_105, k141_242_13, k141_274_38, k141_84_30, k141_242_14, k141_4_26, k141_287_47, k141_30_36, k141_145_41, k141_245_124